KBase model GCF_000242595.2: Riboflavin metabolism
Organism: Spirochaeta africana DSM 8902
9 reactions and 6 genes.
The model file names no subsystems; reactions are grouped by the subsystem or pathway that their identifiers have in BiGG, VMH, KEGG or MetaCyc, so a group may be only a fragment of its pathway.

1. D-ribulose 5-phosphate formate-lyase (L-3,4-dihydroxybutan-2-one 4-phosphate-forming), EC 4.1.99.12
   D-Ribulose5-phosphate -> Formate + H+ + 3-4-dihydroxy-2-butanone4-phosphate  (cytosol)
   Genes: SPIAF_RS06555 and SPIAF_RS04135
   KEGG R07281

2. 5-amino-6-(D-ribitylamino)uracil butanedionetransferase, EC 2.5.1.78
   4--1-D-Ribitylamino-5-aminouracil + 3-4-dihydroxy-2-butanone4-phosphate <-> 2 H2O + Phosphate + H+ + 6-7-Dimethyl-8--1-D-ribityllumazine  (cytosol)
   Genes: SPIAF_RS06550
   KEGG R04457

3. 6,7-Dimethyl-8-(1-D-ribityl)lumazine:6,7-dimethyl-8-(1-D-ribityl)lumazine 2,3-butanediyltransferase, EC 2.5.1.9
   H+ + 2 6-7-Dimethyl-8--1-D-ribityllumazine -> Riboflavin + 4--1-D-Ribitylamino-5-aminouracil  (cytosol)
   Genes: SPIAF_RS06560
   KEGG R00066

4. ATP:riboflavin 5'-phosphotransferase, EC 2.7.1.26
   ATP + Riboflavin <-> ADP + FMN + H+  (cytosol)
   Genes: SPIAF_RS07585
   KEGG R00549

5. ATP:FMN adenylyltransferase, EC 2.7.7.2
   ATP + FMN -> PPi + FAD  (cytosol)
   Genes: SPIAF_RS07585
   KEGG R00161

6. GTP 7,8-8,9-dihydrolase (diphosphate-forming), EC 3.5.4.25
   3 H2O + GTP -> PPi + Formate + 3 H+ + 2,5-Diamino-6-(5'-phosphoribosylamino)-4-pyrimidineone  (cytosol)
   Genes: SPIAF_RS06555 and SPIAF_RS04135
   KEGG R00425

7. 2,5-Diamino-6-hydroxy-4-(5-phosphoribosylamino)-pyrimidine 2-aminohydrolase, EC 3.5.4.26
   H2O + H+ + 2,5-Diamino-6-(5'-phosphoribosylamino)-4-pyrimidineone -> NH3 + 5-Amino-6--5-phosphoribosylaminouracil  (cytosol)
   Genes: SPIAF_RS06565
   KEGG R03459

8. 5-amino-6-(5-phosphoribitylamino)uracil:NADP+ 1'-oxidoreductase, EC 1.1.1.193
   NADP + 5-Amino-6--5-phosphoribitylaminouracil <-> NADPH + H+ + 5-Amino-6--5-phosphoribosylaminouracil  (cytosol)
   Genes: SPIAF_RS06565
   KEGG R03458

9. pyrimidine phosphatase, EC 3.1.3.-, 3.1.3.104
   H2O + 5-Amino-6--5-phosphoribitylaminouracil -> Phosphate + 4--1-D-Ribitylamino-5-aminouracil  (cytosol)
   KEGG R07280